AUG25_reduced_model_CF_WT_P4_Bio142 (LewisLabUCSD/iCHO3K): genome-scale metabolic model of an organism or community that the file does not name
File AUG25_reduced_model_CF_WT_P4_Bio142.mat in the GitHub repository LewisLabUCSD/iCHO3K.

The model has 4457 reactions, 2981 metabolites and 2202 genes. Metabolites by compartment: cytosol 996, mitochondrion 663, endoplasmic reticulum 348, peroxisome 314, extracellular space 232, lysosome 191, Golgi apparatus 171, nucleus 65, mitochondrial intermembrane space 1.

Subsystems (reactions, genes):
- FATTY ACID METABOLISM: 1237, 123
- TRANSPORT, EXTRACELLULAR: 775, 172
- TRANSPORT, MITOCHONDRIAL: 279, 62
- CHOLESTEROL METABOLISM: 182, 34
- NUCLEOTIDE METABOLISM: 165, 159
- EXTRACELLULAR EXCHANGE: 101, 0
- TRANSPORT, ENDOPLASMIC RETICULAR: 94, 27
- UNASSIGNED: 93, 501
- EXCHANGE/DEMAND/SINK: 82, 26
- KERATAN SULFATE METABOLISM: 75, 12
- GLYCEROPHOSPHOLIPID METABOLISM: 61, 113
- KERATAN SULFATE SYNTHESIS: 59, 23
- N-GLYCAN METABOLISM: 58, 51
- TRANSPORT, PEROXISOMAL: 52, 24
- TRANSPORT, LYSOSOMAL: 51, 14
- BILE ACID SYNTHESIS: 49, 42
- CHONDROITIN SULFATE DEGRADATION: 44, 13
- CHONDROITIN SYNTHESIS: 44, 40
- GLYCOLYSIS/GLUCONEOGENESIS: 41, 85
- INOSITOL PHOSPHATE METABOLISM: 40, 91
- FOLATE METABOLISM: 37, 11
- TRANSPORT, NUCLEAR: 35, 2
- EICOSANOID METABOLISM: 33, 23
- GLYCOSPHINGOLIPID METABOLISM: 33, 43
- SPHINGOLIPID METABOLISM: 33, 44
- TRANSPORT, GOLGI APPARATUS: 30, 25
- PURINE METABOLISM: 29, 29
- ARGININE AND PROLINE METABOLISM: 28, 26
- PENTOSE PHOSPHATE PATHWAY: 28, 29
- HEPARAN SULFATE DEGRADATION: 27, 8
- PYRIMIDINE METABOLISM: 27, 31
- VALINE, LEUCINE, AND ISOLEUCINE METABOLISM: 26, 39
- METHIONINE AND CYSTEINE METABOLISM: 23, 28
- NAD METABOLISM: 21, 38
- AMINOSUGAR METABOLISM: 21, 18
- PYRUVATE METABOLISM: 21, 32
- LYSINE METABOLISM: 21, 49
- CITRIC ACID CYCLE: 19, 27
- UBIQUINONE AND OTHER TERPENOID-QUINONE SYNTHESIS: 19, 7
- FRUCTOSE AND MANNOSE METABOLISM: 19, 25
- COA METABOLISM: 19, 13
- TRYPTOPHAN METABOLISM: 18, 28
- UREA CYCLE: 16, 23
- TYROSINE METABOLISM: 16, 27
- GLYCINE, SERINE, ALANINE AND THREONINE METABOLISM: 15, 19
- GLUTATHIONE METABOLISM: 15, 19
- TETRAHYDROBIOPTERIN METABOLISM: 14, 6
- PORPHYRIN METABOLISM: 12, 13
- ARACHIDONIC ACID METABOLISM: 11, 15
- PHENYLALANINE METABOLISM: 10, 28
- VITAMIN B6 METABOLISM: 10, 5
- GLYOXYLATE AND DICARBOXYLATE METABOLISM: 9, 25
- O-GLYCAN SYNTHESIS: 9, 28
- STARCH AND SUCROSE METABOLISM: 9, 9
- GLYCEROLIPID METABOLISM: 9, 20
- PROPANOATE METABOLISM: 9, 17
- GLUTAMATE METABOLISM: 8, 11
- GALACTOSE METABOLISM: 8, 14
- ALANINE AND ASPARTATE METABOLISM: 7, 7
- BETA-ALANINE METABOLISM: 7, 17
- PROTEIN ASSEMBLY: 7, 17
- STEROID METABOLISM: 7, 14
- BIOMASS: 6, 60
- SQUALENE AND CHOLESTEROL SYNTHESIS: 6, 7
- BLOOD GROUP SYNTHESIS: 6, 13
- PHOSPHATIDYLINOSITOL PHOSPHATE METABOLISM: 6, 11
- C5-BRANCHED DIBASIC ACID METABOLISM: 6, 4
- BIOTIN METABOLISM: 5, 2
- BUTANOATE METABOLISM: 5, 10
- HYALURONAN METABOLISM: 5, 9
- ROS DETOXIFICATION: 5, 3
- OXIDATIVE PHOSPHORYLATION: 4, 43
- VITAMIN B2 METABOLISM: 4, 4
- TAURINE AND HYPOTAURINE METABOLISM: 4, 5
- R GROUP SYNTHESIS: 4, 0
- INTRACELLULAR SOURCE/SINK: 4, 0
- HISTIDINE METABOLISM: 3, 2
- PROTEIN MODIFICATION: 3, 199
- NUCLEOTIDE SALVAGE PATHWAY: 3, 2
- CARNITINE SHUTTLE: 3, 2
- PENTOSE AND GLUCURONATE INTERCONVERSIONS: 2, 2
- GLYCAN AND GLYCOSAMINOGLYCAN METABOLISM: 2, 4
- ASCORBATE AND ALDARATE METABOLISM: 2, 3
- ANDROGEN AND ESTROGEN SYNTHESIS AND METABOLISM: 2, 7
- SELENOAMINO ACID METABOLISM: 2, 1
- INTRACELLULAR DEMAND: 2, 0
- METHIONINE METABOLISM: 1, 3
- AMINO ACID DERIVATIVE: 1, 3
- CYSTEINE METABOLISM: 1, 1
- D-ALANINE METABOLISM: 1, 2
- PROTEIN DEGRADATION: 1, 0
- FATTY ACID OXIDATION: 1, 3